One subsystem of Rhodosporidium toruloides-GEM_v1.3.0 (SysBioChalmers/MESBcourse), a genome-scale metabolic model of Rhodotorula toruloides NP11: 4 reactions and 2 genes.
The model file names no subsystems; reactions are grouped by the subsystem or pathway that their identifiers have in BiGG, VMH, KEGG or MetaCyc, so a group may be only a fragment of its pathway.

1. fumarate reductase, EC 1.3.1.6
   0.244116 prot_M7X560 [cytoplasm] + FADH2 [mitochondrion] + fumarate [mitochondrion] => FAD [mitochondrion] + succinate [mitochondrion]
   Genes: RHTO_05714
   Rhea 30343; KEGG R00408; MetaNetX MNXR99636;MNXR99647
   Note: Manual curation

2. fumarate reductase (reversible), EC 1.3.1.6
   0.0747372 prot_M7X560 [cytoplasm] + FAD [mitochondrion] + succinate [mitochondrion] => FADH2 [mitochondrion] + fumarate [mitochondrion]
   Genes: RHTO_05714
   Rhea 30343; KEGG R00408; MetaNetX MNXR99636;MNXR99647
   Note: Manual curation

3. soluble fumarate reductase, EC 1.3.1.6
   0.0286875 prot_M7WUD3 + FADH2 + fumarate => FAD + succinate  (cytoplasm)
   Genes: RHTO_01560
   Rhea 30343; KEGG R00408; MetaNetX MNXR99636;MNXR99647
   Note: Manual curation

4. soluble fumarate reductase (reversible), EC 1.3.1.6
   0.0286875 prot_M7WUD3 + FAD + succinate => FADH2 + fumarate  (cytoplasm)
   Genes: RHTO_01560
   Rhea 30343; KEGG R00408; MetaNetX MNXR99636;MNXR99647
   Note: Manual curation

Subsystem: Carbon fixation pathways in prokaryotes